One subsystem of Bacteroides_thetaiotaomicron_VPI-5482_SEED_model (mikacashman/CallingApp), a genome-scale metabolic model of Bacteroides thetaiotaomicron: 60 reactions and 65 genes.
The model file names no subsystems; reactions are grouped by the subsystem or pathway that their identifiers have in BiGG, VMH, KEGG or MetaCyc, so a group may be only a fragment of its pathway.

- H+ [extracellular_0] + L-Rhamnose [extracellular_0] ⇌ H+ [cytosol_0] + L-Rhamnose [cytosol_0]. L-rhamnose transport via proton symport, encoded by kb|g.436.peg.3014 or kb|g.436.peg.2395.
- Inosine [extracellular_0] + H+ [extracellular_0] ⇌ Inosine [cytosol_0] + H+ [cytosol_0]. INSt2r, encoded by kb|g.436.peg.3432.
- ATP [cytosol_0] + H2O [cytosol_0] + Phosphate [extracellular_0] ⇌ H+ [cytosol_0] + 2 Phosphate [cytosol_0] + ADP [cytosol_0]. Orthophosphate-ABC transport (EC 3.6.3.27, 3.A.1.7.-, 7.3.2.1), encoded by kb|g.436.peg.591 and kb|g.436.peg.798 and kb|g.436.peg.478 and (kb|g.436.peg.715 or kb|g.436.peg.4207).
- 2 H+ [cytosol_0] + 0.5 O2 [cytosol_0] + Menaquinol 8 [cytosol_0] → 2 H+ [extracellular_0] + H2O [cytosol_0] + Menaquinone 8 [cytosol_0]. cytochrome oxidase bd (menaquinol-8: 2 protons), encoded by kb|g.436.peg.605 or kb|g.436.peg.2762 or kb|g.436.peg.595.
- 4.5 H+ [cytosol_0] + Ubiquinone-8 [cytosol_0] + NADH [cytosol_0] ⇌ 3.5 H+ [extracellular_0] + Ubiquinol-8 [cytosol_0] + NAD [cytosol_0]. NADH dehydrogenase (ubiquinone-8 & 3.5 protons) (EC 1.6.5.3), encoded by kb|g.436.peg.3935 and kb|g.436.peg.3811 and kb|g.436.peg.3788 and kb|g.436.peg.2995 and unknown gene and kb|g.436.peg.3511 and kb|g.436.peg.3288 and kb|g.436.peg.3656 and unknown gene and kb|g.436.peg.3175 and unknown gene and kb|g.436.peg.3418 and kb|g.436.peg.3169 and kb|g.436.peg.3418.
- H+ [extracellular_0] + L-Lysine [cytosol_0] ⇌ H+ [cytosol_0] + L-Lysine [extracellular_0]. LYSt3r, encoded by kb|g.436.peg.4.
- ATP [cytosol_0] + H2O [cytosol_0] + Spermidine [extracellular_0] → H+ [cytosol_0] + Phosphate [cytosol_0] + Spermidine [cytosol_0] + ADP [cytosol_0]. Spermidine-ABC transport (EC 3.6.3.31), encoded by unknown gene and kb|g.436.peg.587 and unknown gene and kb|g.436.peg.812 and kb|g.436.peg.903 and unknown gene and kb|g.436.peg.941.
- Dulcose [extracellular_0] + Phosphoenolpyruvate [cytosol_0] ⇌ Pyruvate [cytosol_0] + Galactitol 1-phosphate [cytosol_0]. Galactitol transport via PEP:Pyr PTS, encoded by unknown gene and kb|g.436.peg.3602 and unknown genes.
- H+ [extracellular_0] + Guanosine [extracellular_0] ⇌ H+ [cytosol_0] + Guanosine [cytosol_0]. Guanosine ion-coupled transport, encoded by kb|g.436.peg.3432.
- H+ [extracellular_0] + K+ [cytosol_0] ⇌ H+ [cytosol_0] + K+ [extracellular_0]. potassium transport out via proton antiport (EC 2.A.37.-.-), encoded by (kb|g.436.peg.4241 or kb|g.436.peg.3610) or kb|g.436.peg.4685 or kb|g.436.peg.3318.
- ATP [cytosol_0] + H2O [cytosol_0] + Butyro-betaine [extracellular_0] → H+ [cytosol_0] + Phosphate [cytosol_0] + Butyro-betaine [cytosol_0] + ADP [cytosol_0]. Butyro-betaine ABC transport, encoded by kb|g.436.peg.142 and kb|g.436.peg.349 and kb|g.436.peg.421.
- H+ [extracellular_0] + XAN [extracellular_0] ⇌ H+ [cytosol_0] + XAN [cytosol_0]. Xanthine ion-coupled transport (EC 2.A.40.-.-), encoded by kb|g.436.peg.3782.
- H+ [extracellular_0] + Deoxyinosine [extracellular_0] ⇌ H+ [cytosol_0] + Deoxyinosine [cytosol_0]. deoxyinosine transport in via proton symport, encoded by kb|g.436.peg.3432.
- 2.5 H+ [cytosol_0] + Ubiquinol-8 [cytosol_0] + 0.5 O2 [cytosol_0] → 2.5 H+ [extracellular_0] + H2O [cytosol_0] + Ubiquinone-8 [cytosol_0]. cytochrome oxidase bo3 (ubiquinol-8: 2.5 protons), encoded by (kb|g.436.peg.605 and kb|g.436.peg.595) or unknown genes and kb|g.436.peg.2762 and unknown genes.
- Deoxyadenosine [extracellular_0] + H+ [extracellular_0] ⇌ Deoxyadenosine [cytosol_0] + H+ [cytosol_0]. DADNt2, encoded by kb|g.436.peg.3432 and unknown gene.
- Na+ [extracellular_0] + L-Proline [extracellular_0] ⇌ Na+ [cytosol_0] + L-Proline [cytosol_0]. Na+:proline symport, encoded by kb|g.436.peg.795.
- H+ [extracellular_0] + chromate [cytosol_0] ⇌ H+ [cytosol_0] + chromate [extracellular_0]. chromate transport out via proton antiport (EC 2.A.51.-.-), encoded by kb|g.436.peg.1864 or kb|g.436.peg.1448 or kb|g.436.peg.896 or kb|g.436.peg.690.
- H+ [cytosol_0] + Phosphate [cytosol_0] → H+ [extracellular_0] + Phosphate [extracellular_0]. PIt6 (EC 2.A.20.-.-), encoded by kb|g.436.peg.4331 or kb|g.436.peg.1769.
- Xylose [extracellular_0] + H+ [extracellular_0] ⇌ Xylose [cytosol_0] + H+ [cytosol_0]. D-xylose transport in via proton symport, encoded by unknown gene and (kb|g.436.peg.2223 or kb|g.436.peg.4341).
- 3 Na+ [extracellular_0] + Phosphate [extracellular_0] ⇌ 3 Na+ [cytosol_0] + Phosphate [cytosol_0]. PIt8 (EC 2.A.58.-.-), encoded by kb|g.436.peg.1415.
- NH3 [extracellular_0] ⇌ NH3 [cytosol_0]. Ammonia transport via diffusion, encoded by kb|g.436.peg.4728.
- ATP [cytosol_0] + BET [extracellular_0] + H2O [cytosol_0] → H+ [cytosol_0] + BET [cytosol_0] + Phosphate [cytosol_0] + ADP [cytosol_0]. Betaine-ABC transport (EC 3.A.1.12.-), encoded by (kb|g.436.peg.142 and kb|g.436.peg.349 and kb|g.436.peg.421) or kb|g.436.peg.349.
- ATP [cytosol_0] + H2O [cytosol_0] + K+ [extracellular_0] → H+ [cytosol_0] + Phosphate [cytosol_0] + ADP [cytosol_0] + K+ [cytosol_0]. Potassium ABC transporter (EC 3.6.3.10, 3.6.3.12, 7.2.2.d), encoded by kb|g.436.peg.1901 or kb|g.436.peg.1332 or kb|g.436.peg.1787.
- ATP [cytosol_0] + H2O [cytosol_0] + Fe2+ [extracellular_0] → H+ [cytosol_0] + Phosphate [cytosol_0] + Fe2+ [cytosol_0] + ADP [cytosol_0]. iron (II) transport via ABC system, encoded by kb|g.436.peg.746.
- Cytidine [extracellular_0] + H+ [extracellular_0] ⇌ Cytidine [cytosol_0] + H+ [cytosol_0]. Cytidine ion-coupled transport, encoded by kb|g.436.peg.3432.
- H+ [extracellular_0] + Deoxyguanosine [extracellular_0] ⇌ H+ [cytosol_0] + Deoxyguanosine [cytosol_0]. deoxyguanosine transport in via proton symport, encoded by kb|g.436.peg.3432.
- Cl- [extracellular_0] ⇌ Cl- [cytosol_0]. chlorideion transport out via diffusion, encoded by kb|g.436.peg.3814.
- H+ [extracellular_0] + Mn2+ [extracellular_0] → H+ [cytosol_0] + Mn2+ [cytosol_0]. manganese transport in via proton symport (EC 2.A.55.-.-), encoded by kb|g.436.peg.3993.
- H+ [extracellular_0] + Glucuronate [extracellular_0] ⇌ H+ [cytosol_0] + Glucuronate [cytosol_0]. glucuronate transport in via proton symport (EC 2.A.1.14.-), encoded by kb|g.436.peg.3348.
- Uridine [extracellular_0] + H+ [extracellular_0] ⇌ Uridine [cytosol_0] + H+ [cytosol_0]. Uridine ion-coupled transport, encoded by kb|g.436.peg.3432.
- H+ [cytosol_0] + PPi [cytosol_0] → H+ [extracellular_0] + PPi [extracellular_0]. phosphate ABC transporter permease protein, encoded by kb|g.436.peg.4331 or kb|g.436.peg.1769.
- ATP [cytosol_0] + H2O [cytosol_0] + crotonobetaine [extracellular_0] → H+ [cytosol_0] + Phosphate [cytosol_0] + ADP [cytosol_0] + crotonobetaine [cytosol_0]. Crotono-betaine ABC transport, encoded by kb|g.436.peg.142 and kb|g.436.peg.349 and kb|g.436.peg.421.
- H+ [extracellular_0] + Thymidine [extracellular_0] ⇌ H+ [cytosol_0] + Thymidine [cytosol_0]. Thymidine ion-coupled transport, encoded by kb|g.436.peg.3432.
- ARSENOBETAINE [extracellular_0] + ATP [cytosol_0] + H2O [cytosol_0] → H+ [cytosol_0] + ARSENOBETAINE [cytosol_0] + Phosphate [cytosol_0] + ADP [cytosol_0]. arsenobetaine transport in via ABC system, encoded by kb|g.436.peg.142 and kb|g.436.peg.349 and kb|g.436.peg.421.
- H+ [extracellular_0] + Sulfate [extracellular_0] ⇌ H+ [cytosol_0] + Sulfate [cytosol_0]. sulfate transport in via proton symport (EC 2.A.53.-.-), encoded by kb|g.436.peg.2955 or kb|g.436.peg.3448.
- D-Galacturonate [extracellular_0] + H+ [extracellular_0] ⇌ D-Galacturonate [cytosol_0] + H+ [cytosol_0]. galacturonate transport in via proton symport (EC 2.A.1.14.-), encoded by kb|g.436.peg.3348.
- H+ [extracellular_0] + L-Lactate [extracellular_0] ⇌ H+ [cytosol_0] + L-Lactate [cytosol_0]. L-lactate reversible transport via proton symport, encoded by kb|g.436.peg.537.
- Deoxyuridine [extracellular_0] + H+ [extracellular_0] ⇌ Deoxyuridine [cytosol_0] + H+ [cytosol_0]. deoxyuridine transport in via proton symport, encoded by kb|g.436.peg.3432.
- H+ [cytosol_0] + Na+ [extracellular_0] ⇌ H+ [extracellular_0] + Na+ [cytosol_0]. Proton sodium antiport, encoded by (unknown gene and kb|g.436.peg.2890) or kb|g.436.peg.4316 or kb|g.436.peg.2890.
- H+ [extracellular_0] + Adenosine [extracellular_0] ⇌ H+ [cytosol_0] + Adenosine [cytosol_0]. ADNt2r, encoded by kb|g.436.peg.3432.
- Co2+ [cytosol_0] ⇌ Co2+ [extracellular_0]. cobalt transport in/out via permease (no H+), encoded by kb|g.436.peg.4773 or kb|g.436.peg.2683.
- 2 H+ [cytosol_0] + Ubiquinol-8 [cytosol_0] + Nitrate [cytosol_0] → Nitrite [cytosol_0] + 2 H+ [extracellular_0] + H2O [cytosol_0] + Ubiquinone-8 [cytosol_0]. Nitrate reductase (Ubiquinol-8) (EC 1.7.99.4), encoded by unknown genes and kb|g.436.peg.4140 and unknown gene.
- Urea [extracellular_0] ⇌ Urea [cytosol_0]. Urea transport via facilitate diffusion, encoded by unknown gene.
- Putrescine [extracellular_0] + ATP [cytosol_0] + H2O [cytosol_0] → H+ [cytosol_0] + Putrescine [cytosol_0] + Phosphate [cytosol_0] + ADP [cytosol_0]. Putrescine-ABC transport (EC 3.6.3.31), encoded by unknown gene and kb|g.436.peg.587 and unknown gene and kb|g.436.peg.812 and kb|g.436.peg.903 and unknown gene and kb|g.436.peg.941.
- 2 H+ [cytosol_0] + Ubiquinone-8 [cytosol_0] + H2 [cytosol_0] → 2 H+ [extracellular_0] + Ubiquinol-8 [cytosol_0]. hydrogenase (ubiquinone-8: 2 protons) (EC 1.18.99.1), encoded by kb|g.436.peg.605 and unknown genes.
- H+ [extracellular_0] + Cd2+ [cytosol_0] + K+ [extracellular_0] ⇌ H+ [cytosol_0] + Cd2+ [extracellular_0] + K+ [cytosol_0]. cadminum transport out via antiport, encoded by kb|g.436.peg.4525.
- H+ [extracellular_0] + Deoxycytidine [extracellular_0] ⇌ H+ [cytosol_0] + Deoxycytidine [cytosol_0]. Deoxycytidine ion-coupled transport, encoded by kb|g.436.peg.3432.
- fe3 [extracellular_0] + ATP [cytosol_0] + H2O [cytosol_0] → fe3 [cytosol_0] + H+ [cytosol_0] + Phosphate [cytosol_0] + ADP [cytosol_0]. Fe3+-ABC transport (EC 3.6.3.30, 7.2.2.e), encoded by unknown gene.
- H2O [cytosol_0] → H2O [extracellular_0]. H2Ot5, encoded by unknown gene.
- CO2 [extracellular_0] ⇌ CO2 [cytosol_0]. CO2 transport via diffusion, encoded by unknown gene.
- O2 [extracellular_0] ⇌ O2 [cytosol_0]. O2 transport via diffusion, encoded by unknown gene.
- L-Cysteine [extracellular_0] + H2O [cytosol_0] + ATP [cytosol_0] → Phosphate [cytosol_0] + ADP [cytosol_0] + H+ [cytosol_0] + L-Cysteine [cytosol_0]. ATP phosphohydrolase polar amino acid importing (EC 3.6.3.21), encoded by unknown gene.
- Ca2+ [extracellular_0] + H+ [cytosol_0] → Ca2+ [cytosol_0] + H+ [extracellular_0]. calcium transport in/out via proton antiporter (EC 2.A.19.-.-), encoded by unknown gene.
- Heme [extracellular_0] + ATP [cytosol_0] + H2O [cytosol_0] → Heme [cytosol_0] + Phosphate [cytosol_0] + ADP [cytosol_0] + H+ [cytosol_0]. Heme transport via ABC system, encoded by unknown gene.
- D-Glucose [extracellular_0] + Phosphoenolpyruvate [cytosol_0] → Pyruvate [cytosol_0] + D-glucose-6-phosphate [cytosol_0]. D glucose transport via PEP Pyr PTS, encoded by unknown gene.
- H2O [cytosol_0] + ATP [cytosol_0] + Cu2+ [extracellular_0] → Cu2+ [cytosol_0] + H+ [cytosol_0] + ADP [cytosol_0] + Phosphate [cytosol_0]. Copper transport via ABC system, encoded by unknown gene.
- Mg [cytosol_0] ⇌ Mg [extracellular_0]. magnesium transport in/out via permease (no H+) (EC 1.A.35.-.-), encoded by kb|g.436.peg.4773 or kb|g.436.peg.2683.
- ATP [cytosol_0] + H2O [cytosol_0] + Mg [extracellular_0] → H+ [cytosol_0] + Phosphate [cytosol_0] + ADP [cytosol_0] + Mg [cytosol_0]. magnesium transport via ABC system (EC 3.6.3.2, 7.2.2.m), encoded by unknown gene.
- H+ [extracellular_0] + K+ [extracellular_0] + Zn2+ [cytosol_0] ⇌ H+ [cytosol_0] + K+ [cytosol_0] + Zn2+ [extracellular_0]. ZN2t4, encoded by kb|g.436.peg.4525.
- ATP [cytosol_0] + H2O [cytosol_0] + Zn2+ [extracellular_0] → H+ [cytosol_0] + Phosphate [cytosol_0] + ADP [cytosol_0] + Zn2+ [cytosol_0]. Zinc-ABC transport (EC 3.A.1.15.-, 7.2.2.s), encoded by kb|g.436.peg.2482 and kb|g.436.peg.2325 and kb|g.436.peg.1033.

Genes: kb|g.436.peg.4773, kb|g.436.peg.2683, kb|g.436.peg.3014, kb|g.436.peg.2395, kb|g.436.peg.3432, kb|g.436.peg.4525, kb|g.436.peg.591, kb|g.436.peg.798, kb|g.436.peg.478, kb|g.436.peg.715, kb|g.436.peg.4207, kb|g.436.peg.605, kb|g.436.peg.2762, kb|g.436.peg.595, kb|g.436.peg.3935, kb|g.436.peg.3811, kb|g.436.peg.3788, kb|g.436.peg.2995, kb|g.436.peg.3511, kb|g.436.peg.3288, kb|g.436.peg.3656, kb|g.436.peg.3175, kb|g.436.peg.3418, kb|g.436.peg.3169, kb|g.436.peg.4, kb|g.436.peg.587, kb|g.436.peg.812, kb|g.436.peg.903, kb|g.436.peg.941, kb|g.436.peg.3602, kb|g.436.peg.4241, kb|g.436.peg.3610, kb|g.436.peg.4685, kb|g.436.peg.3318, kb|g.436.peg.142, kb|g.436.peg.349, kb|g.436.peg.421, kb|g.436.peg.3782, kb|g.436.peg.795, kb|g.436.peg.1864, kb|g.436.peg.1448, kb|g.436.peg.896, kb|g.436.peg.690, kb|g.436.peg.4331, kb|g.436.peg.1769, kb|g.436.peg.2223, kb|g.436.peg.4341, kb|g.436.peg.1415, kb|g.436.peg.4728, kb|g.436.peg.1901, kb|g.436.peg.1332, kb|g.436.peg.1787, kb|g.436.peg.746, kb|g.436.peg.3814, kb|g.436.peg.3993, kb|g.436.peg.3348, kb|g.436.peg.2482, kb|g.436.peg.2325, kb|g.436.peg.1033, kb|g.436.peg.2955, kb|g.436.peg.3448, kb|g.436.peg.537, kb|g.436.peg.2890, kb|g.436.peg.4316, kb|g.436.peg.4140

Subsystem: Transport